One subsystem of AGORA2 Streptococcus mutans TCI 173, a genome-scale metabolic model of Streptococcus mutans TCI 173, version 2.01: 14 reactions and 23 genes.

1. Fructose-2, 6-Bisphosphate 2-Phosphatase, EC 3.1.3.46
   beta-D-fructofuranose 2,6-bisphosphate(4-) + H2O => D-Fructose 6-phosphate + phosphate  (cytosol)
   Genes: WP_019805925.1 or K97_RS0105370

2. mannitol-1-phosphate 5-dehydrogenase, EC 1.1.1.17
   D-Mannitol 1-phosphate + NAD+ <=> D-Fructose 6-phosphate + H+ + NADH  (cytosol)
   Genes: (WP_019805923.1 or K97_RS0105250) or (K97_RS0105250 or WP_019805923.1)

3. Mannose-6-Phosphate Isomerase, EC 5.3.1.8
   D-Mannose 6-phosphate <=> D-Fructose 6-phosphate  (cytosol)
   Genes: WP_002270695.1 or K97_RS0108085

4. sorbitol-6-phosphate dehydrogenase, EC 1.1.1.140
   NAD+ + D-Sorbitol 6-phosphate <=> D-Fructose 6-phosphate + H+ + NADH  (cytosol)
   Genes: (K97_RS0101290 or WP_002262910.1) or (K97_RS0101290 or WP_002262910.1)

5. Fucokinase, EC 2.7.1.52
   ATP + L-fucose => ADP + L-Fucose 1-phosphate + H+  (cytosol)
   Genes: K97_RS0103860 or pfkB or K97_RS0100510 or pfkB

6. Hexokinase (D-Mannose:ATP), EC 2.7.1.1, 2.7.1.7
   ATP + D-Mannose => ADP + H+ + D-Mannose 6-phosphate  (cytosol)

7. Alpha-galactosidase (EC 3.2.1.22)
   H2O + mannotriose (beta-1,4) <=> D-Galactose + Melibiose  (cytosol)
   Genes: K97_RS0103895 or WP_002267859.1

8. D-Sorbitol Dehydrogenase (D-Fructose Producing), EC 1.1.1.14, 1.1.1.15
   NAD+ + D-glucitol => D-Fructose + H+ + NADH  (cytosol)

9. Hexokinase (D-Fructose:ATP), EC 2.7.1.1, 2.7.1.4
   ATP + D-Fructose => ADP + D-Fructose 6-phosphate + H+  (cytosol)
   Genes: WP_002268412.1 or K97_RS0108090

10. Ketohexokinase, EC 2.7.1.3
   ATP + D-Fructose => ADP + D-Fructose 1-phosphate + H+  (cytosol)
   Genes: K97_RS0105000

11. D-Fructose 1-Phosphate D-Glyceraldehyde-3-Phosphate-Lyase, EC 4.1.2.13
   D-Fructose 1-phosphate <=> Dihydroxyacetone phosphate + D-Glyceraldehyde  (cytosol)
   Genes: K97_RS0100435

12. Triokinase, EC 2.7.1.28
   ATP + D-Glyceraldehyde => ADP + Glyceraldehyde 3-phosphate + H+  (cytosol)
   Genes: K97_RS0105565 or WP_002267446.1

13. xylose isomerase, EC 5.3.1.5
   D-glucose <=> D-Fructose  (cytosol)
   Genes: I6L88_RS07480 or K97_RS0101285

14. salicylaldehyde:NAD+ oxidoreductase
   H2O + NAD+ + Salicylaldehyde <=> 2 H+ + NADH + Salicylic acid, o-Hydroxybenzoic acid  (cytosol)
   Genes: K97_RS0104365 or I6L88_RS04405

Genes: K97_RS0100435, WP_019805925.1, K97_RS0105370, K97_RS0103860, pfkB, K97_RS0100510, WP_002268412.1, K97_RS0108090, K97_RS0105000, WP_019805923.1, K97_RS0105250, WP_002270695.1, K97_RS0108085, K97_RS0103895, WP_002267859.1, K97_RS0101290, WP_002262910.1, K97_RS0104365, I6L88_RS04405, K97_RS0105565, WP_002267446.1, I6L88_RS07480, K97_RS0101285

Subsystem: Fructose and mannose metabolism